metaCycRxns (SysBioChalmers/RAVEN): cardiolipin biosynthesis II
Organism: an organism or community that the file does not name
3 reactions.

- CDP-DAG + Glycerol-3-phosphate → CMP + 1-(3-sn-phosphatidyl)-sn-glycerol 3-phosphate + H+. 3-phosphatidyl-1'-glycerol-3'-phosphate synthase (EC 2.7.8.5), no gene assigned.
- 1-(3-sn-phosphatidyl)-sn-glycerol 3-phosphate + H2O → L-1-PHOSPHATIDYL-GLYCEROL + Phosphate. PGP phosphatase (EC 3.1.3.27), no gene assigned.
- CDP-DAG + L-1-PHOSPHATIDYL-GLYCEROL → CARDIOLIPIN + CMP + H+. RXN-8141 (EC 2.7.8.41), no gene assigned.